Amino sugar and nucleotide sugar metabolism in Agathobacter rectalis ATCC 33656
Subsystem of . (ModelSEED/MicrobiomeNotebooks), a genome-scale metabolic model of Agathobacter rectalis ATCC 33656. It holds 11 reactions and 10 genes.
The model file names no subsystems; reactions are grouped by the subsystem or pathway that their identifiers have in BiGG, VMH, KEGG or MetaCyc, so a group may be only a fragment of its pathway.

reaction | equation | compartment | EC | gene rule | PMID
rxn01316_c0: phosphoenolpyruvate:N-acetyl-D-mannosamine C-(1-carboxyvinyl)transferase (phosphate-hydrolysing, 2-carboxy-2-oxoethyl-forming) | H2O + Phosphoenolpyruvate + N-Acetyl-D-mannosamine → Phosphate + Neu5Ac | cytosol | 2.5.1.56, 4.1.3.19 | PDNKFB_13740 | -
rxn02285_c0: UDP-N-acetylmuramate:NADP+ oxidoreductase | NADP + UDP-MurNAc ⇌ NADPH + H+ + UDP-N-acetylglucosamine enolpyruvate | cytosol | 1.1.1.158, 1.3.1.98 | PDNKFB_08625 or PDNKFB_08625 | -
rxn00016_c0: chitobiose N-acetylglucosaminohydrolase | H2O + Chitobiose → 2 N-Acetyl-D-glucosamine | cytosol | 3.2.1.52 | PDNKFB_01645 | -
rxn00892_c0: ATP:N-acetyl-D-glucosamine 6-phosphotransferase | ATP + N-Acetyl-D-glucosamine → ADP + H+ + N-Acetyl-D-glucosamine 6-phosphate | cytosol | 2.7.1.59 | PDNKFB_05375 | -
rxn01484_c0: N-Acetyl-D-glucosamine-6-phosphate amidohydrolase | H2O + N-Acetyl-D-glucosamine 6-phosphate ⇌ Acetate + D-Glucosamine phosphate | cytosol | 3.5.1.25 | PDNKFB_15180 | -
rxn00552_c0: D-glucosamine-6-phosphate aminohydrolase (ketol isomerizing) | H2O + D-Glucosamine phosphate → NH3 + D-fructose-6-phosphate | cytosol | 3.5.99.6 | PDNKFB_15175 | -
rxn01485_c0: D-Glucosamine 1-phosphate 1,6-phosphomutase | D-Glucosamine1-phosphate ⇌ D-Glucosamine phosphate | cytosol | 5.4.2.10 | PDNKFB_15900 | -
rxn03638_c0: Acetyl-CoA:D-glucosamine-1-phosphate N-acetyltransferase | Acetyl-CoA + D-Glucosamine1-phosphate → CoA + H+ + N-Acetyl-D-glucosamine1-phosphate | cytosol | 2.3.1.157 | PDNKFB_02385 | -
rxn00293_c0: UTP:N-acetyl-alpha-D-glucosamine-1-phosphate uridylyltransferase | UTP + N-Acetyl-D-glucosamine1-phosphate → PPi + UDP-N-acetylglucosamine | cytosol | 2.7.7.23 | PDNKFB_02385 or PDNKFB_00305 | -
rxn00461_c0: Phosphoenolpyruvate:UDP-N-acetyl-D-glucosamine 1-carboxyvinyl-transferase | UDP-N-acetylglucosamine + Phosphoenolpyruvate → Phosphate + UDP-N-acetylglucosamine enolpyruvate | cytosol | 2.5.1.7 | PDNKFB_09660 | -
rxn00295_c0: UDP-N-acetyl-D-glucosamine 4-epimerase | UDP-N-acetylglucosamine → UDP-N-acetyl-D-galactosamine | cytosol | 5.1.3.2, 5.1.3.7 | - | -